# RNA degradation - Chlamydia trachomatis IU888
KEGG pathway ctra03018
Organism: Chlamydia trachomatis IU888 (Prokaryotes > Bacteria > Chlamydiota > Chlamydia)
Genes are placed on KEGG's reference pathway by orthology. The organism may not use every step.
Class: Genetic Information Processing > Folding, sorting and degradation

The correct processing, quality control and turnover of cellular RNA molecules are critical to many aspects in the expression of genetic information. In eukaryotes, two major pathways of mRNA decay exist and both pathways are initiated by poly(A) shortening of the mRNA. In the 5' to 3' pathway, this is followed by decapping which then permits the 5' to 3' exonucleolytic degradation of transcripts. In the 3' to 5' pathway, the exosome, a large multisubunit complex, plays a key role. The exosome exists in archaeal cells, too. In bacteria, endoribonuclease E, a key enzyme involved in RNA decay and processing, organizes a protein complex called degradosome. RNase E or R interacts with the phosphate-dependent exoribonuclease polynucleotide phosphorylase, DEAD-box helicases, and additional factors in the RNA-degrading complex.

Genes
eno (BN442_5951): enolase [K01689; EC 4.2.1.11]
pnp (BN442_8551): polyribonucleotide nucleotidyltransferase [K00962; EC 2.7.7.8]
vacB (BN442_4011): exoribonuclease II [K12573; EC 3.1.13.1]
rho (BN442_4981): transcription termination factor rho [K03628]
pfkA (BN442_2041): pyrophosphate--fructose 6-phosphate 1-phosphotransferase [K00850; EC 2.7.1.11]
dnaK (BN442_4001): chaperone protein [K04043]
hsp60_1 (BN442_1111): chaperonin GroEL [K04077; EC 5.6.1.7]
pcnB (BN442_4141): polyA polymerase [K00970; EC 2.7.7.19]
pcnB_1 (BN442_7141): polyA polymerase [K00974; EC 2.7.7.72, 3.1.3.-, 3.1.4.-]
